One subsystem of Arnold2014_fum2_Cntl_Loopless_tpt1 (HAHerrmann/FluxSamplingCol0Fum2), a genome-scale metabolic model of Arabidopsis thaliana: 6 reactions and 13 genes.

reaction | equation | compartment | EC | gene rule | PMID
CTH synthase | O-Phosphohomoserine + Cysteine -> Cystathionine + Orthophosphate | chloroplast | 2.5.1.48 | MTO1 [AT3G01120] | - Closed in the default model.
CTH beta-lyase | Cystathionine + H2O, water -> Ammonia + Homocysteine + Pyruvate | chloroplast | 4.4.1.8 | 4*(CBL [AT3G57050]) | - Closed in the default model.
Met synthase | 5-Methyltetrahydrofolate + Homocysteine -> 5,6,7,8-Tetrahydrofolate + Methionine | cytosol | 2.1.1.14 | MS3 [AT5G20980] or ATMS1 [AT5G17920] or MS2 [AT3G03780] | -
Met adenosyltransferase | Methionine + H2O, water + ATP -> H+, proton + Orthophosphate + Diphosphate, Pyrophosphate + Adenosylmethionine | cytosol | 2.5.1.6 | SAM1 [AT1G02500] or MAT3 [AT2G36880] | -
H-Cys S-Met-transf. | Adenosylmethionine + Homocysteine -> Methionine + Adenosylhomocysteine | cytosol | 2.1.1.10 | HMT-1 [AT3G25900] or HMT2 [AT3G63250] or HMT3 [AT3G22740] | -
aH-Cysase | Adenosylhomocysteine + H2O, water <-> Homocysteine + Adenosine | cytosol | 3.3.1.1 | SAHH2 [AT3G23810] or HOG1 [AT4G13940] | -

Genes: MTO1, 4*, CBL, MS3, ATMS1, MS2, SAM1, MAT3, HMT-1, HMT2, HMT3, SAHH2, HOG1

Subsystem: methionine synthesis